Path2Models BMID000000141069: Aflatoxin biosynthesis
Organism: Salmonella enterica subsp. arizonae serovar 62:z4,z23:- str. RSK2980
1 reaction and 4 genes.
The model assigns no subsystems; reactions are grouped by the KEGG pathway of their KEGG reaction, so a group may be only a fragment of its pathway. Arrows are two-way because the pipeline did not curate directions.

- H(+) + malonyl-CoA(5-) + ADP + phosphate <-> acetyl-CoA(4-) + ATP + bicarbonate in the intracellular. Acetyl-CoA:carbon-dioxide ligase (ADP-forming) (EC 6.4.1.2), encoded by SARI_00533 or SARI_02770 or SARI_04253 or SARI_04254.

Genes: SARI_00533, SARI_02770, SARI_04253, SARI_04254